# De Novo Triacylglycerol Biosynthesis TG(21:0/18:0/18:0) (SMP0101098, PW102138)

Organism: Mus musculus
Category: Metabolic

## Summary
A triglyceride (TG, triacylglycerol, TAG, or triacylglyceride) is an ester derived from glycerol and three fatty acids. Triglycerides are the main constituents of body fat in humans and other animals, as well as vegetable fat. They are also present in the blood to enable the bidirectional transference of adipose fat and blood glucose from the liver, and are a major component of human skin oils (Wikipedia). De novo biosynthesis of triglycerides is also known as the phosphatidic acid pathway, and it is mainly associated with the liver and adipose tissue. All membrane-localized enzymes are coloured dark green in the image. First, dihydroxyacetone phosphate (or glycerone phosphate) from glycolysis is used by the cytosolic enzyme glycerol-3-phosphate dehydrogenase [NAD(+)] to synthesize sn-glycerol 3-phosphate. Second, the mitochondrial outer membrane enzyme glycerol-3-phosphate acyltransferase esterifies an acyl-group to the sn-1 position of sn-glycerol 3-phosphate to form 1-acyl-sn-glycerol 3-phosphate (lysophosphatidic acid or LPA). The next three steps are localized to the endoplasmic reticulum membrane. The enzyme 1-acyl-sn-glycerol-3-phosphate acyltransferase converts LPA into phosphatidic acid (1,2-diacyl-sn-glycerol 3-phosphate) by esterifying an acyl-group to the sn-2 position of the glycerol backbone. Next, magnesium-dependent phosphatidate phosphatase catalyzes the conversion of phosphatidic acid into diacylglycerol. Last, the enzyme diacylglycerol O-acyltransferase synthesizes triacylglycerol from diacylglycerol and a fatty acyl-CoA.

## Proteins
Diacylglycerol O-acyltransferase 1 (Dgat1, Q9Z2A7); Glycerol-3-phosphate acyltransferase 1, mitochondrial (Gpam, Q61586); Phosphatidate phosphatase LPIN1 (Lpin1, Q91ZP3); 1-acyl-sn-glycerol-3-phosphate acyltransferase beta (Agpat2, Q8K3K7); Glycerol-3-phosphate dehydrogenase [NAD(+)], cytoplasmic (Gpd1, P13707)

## Metabolites
Coenzyme A; DG(21:0/18:0/0:0); Dihydroxyacetone phosphate; Glycerol 3-phosphate; Heneicosanoyl-CoA; Hydrogen Ion; LPA(21:0/0:0); NAD; NADH; PA(21:0/18:0); Phosphate; Stearoyl-CoA; TG(21:0/18:0/18:0); Water

## Steps
1. NADH + Dihydroxyacetone phosphate + Hydrogen Ion => NAD + Glycerol 3-phosphate; enzyme: Glycerol-3-phosphate dehydrogenase [NAD(+)], cytoplasmic (Gpd1)
2. Heneicosanoyl-CoA + Glycerol 3-phosphate => Coenzyme A + LPA(21:0/0:0); enzyme: Glycerol-3-phosphate acyltransferase 1, mitochondrial (Gpam)
3. Transport: LPA(21:0/0:0) [Mitochondrial Outer Membrane] => LPA(21:0/0:0) [Endoplasmic Reticulum Membrane]
4. Stearoyl-CoA + LPA(21:0/0:0) => Coenzyme A + PA(21:0/18:0); enzyme: 1-acyl-sn-glycerol-3-phosphate acyltransferase beta (Agpat2)
5. Water + PA(21:0/18:0) => DG(21:0/18:0/0:0) + Phosphate; enzyme: Phosphatidate phosphatase LPIN1 (Lpin1)
6. Stearoyl-CoA + DG(21:0/18:0/0:0) => Coenzyme A + TG(21:0/18:0/18:0); enzyme: Diacylglycerol O-acyltransferase 1 (Dgat1)

## Linked pathways
Glycolysis via Dihydroxyacetone phosphate